Tryptophan metabolism - Escherichia coli O78:H11:K80 H10407 (ETEC)
KEGG pathway elh00380
Organism: Escherichia coli O78:H11:K80 H10407 (ETEC) (Prokaryotes > Bacteria > Enterobacteria > Escherichia)
Derived from the reference map by orthology, which does not show that the pathway is active here.
Class: Metabolism > Amino acid metabolism

[Reactions]
L-Tryptophan => Indole. L-Tryptophan + H2O <=> Indole + Pyruvate + Ammonia (R00673, EC 4.1.99.1). Catalysed by tryptophanase: ETEC_3999.
3-Hydroxyanthranilate => Cinnavalininate. 2 3-Hydroxyanthranilate + 4 Oxygen <=> Cinnavalininate + 2 Superoxide + 2 Hydrogen peroxide + 2 H+ (R02670, EC 1.11.1.21, 1.11.1.6). Catalysed by catalase: ETEC_1764; catalase-peroxidase: ETEC_4211.
2-Oxoadipate => Glutaryl-CoA. 2-Oxoadipate + CoA + NAD+ <=> Glutaryl-CoA + CO2 + NADH + H+ (R01933, EC 1.2.1.-). Catalysed by dihydrolipoyl dehydrogenase: ETEC_0112; 2-oxoglutarate dehydrogenase E2 component (dihydrolipoamide succinyltransferase): ETEC_0737.
Crotonoyl-CoA => (S)-3-Hydroxybutanoyl-CoA. (S)-3-Hydroxybutanoyl-CoA <=> Crotonoyl-CoA + H2O (R03026, EC 4.2.1.17). Catalysed by enoyl-CoA hydratase: ETEC_1468; 3-hydroxyacyl-CoA dehydrogenase / enoyl-CoA hydratase / 3-hydroxybutyryl-CoA epimerase: ETEC_2476; 3-hydroxyacyl-CoA dehydrogenase / enoyl-CoA hydratase / 3-hydroxybutyryl-CoA epimerase / enoyl-CoA isomerase: ETEC_4121.
(S)-3-Hydroxybutanoyl-CoA => Acetoacetyl-CoA. (S)-3-Hydroxybutanoyl-CoA + NAD+ <=> Acetoacetyl-CoA + NADH + H+ (R01975, EC 1.1.1.35). Catalysed by 3-hydroxyacyl-CoA dehydrogenase / enoyl-CoA hydratase / 3-hydroxybutyryl-CoA epimerase: ETEC_2476; 3-hydroxyacyl-CoA dehydrogenase / enoyl-CoA hydratase / 3-hydroxybutyryl-CoA epimerase / enoyl-CoA isomerase: ETEC_4121.
Acetoacetyl-CoA => Acetyl-CoA. 2 Acetyl-CoA <=> CoA + Acetoacetyl-CoA (R00238, EC 2.3.1.9). Catalysed by acetyl-CoA C-acetyltransferase: ETEC_2358, ETEC_3031.
